# Pentose phosphate pathway - Pseudomonas aeruginosa M18
KEGG pathway paf00030
Organism: Pseudomonas aeruginosa M18 (Prokaryotes > Bacteria > other Gammaproteobacteria > Pseudomonas)
The steps and any description are KEGG's general ones. This genome's genes are matched to them by orthology.
Class: Metabolism > Carbohydrate metabolism

Pentose phosphate pathway, non-oxidative phase, fructose-6P => ribose-5P (module M00007, complete in this genome):
1) D-Fructose 6-phosphate + D-Glyceraldehyde 3-phosphate <=> D-Erythrose 4-phosphate + D-Xylulose 5-phosphate (R01067, EC 2.2.1.1). Catalysed by transketolase: tktA (PAM18_0549).
2) D-Erythrose 4-phosphate + D-Fructose 6-phosphate <=> Sedoheptulose 7-phosphate + D-Glyceraldehyde 3-phosphate. Sedoheptulose 7-phosphate + D-Glyceraldehyde 3-phosphate <=> D-Erythrose 4-phosphate + D-Fructose 6-phosphate (R08575, EC 2.2.1.2). Catalysed by transaldolase: tal (PAM18_2167).
3) Sedoheptulose 7-phosphate + D-Glyceraldehyde 3-phosphate <=> D-Ribose 5-phosphate + D-Xylulose 5-phosphate (R01641, EC 2.2.1.1). Catalysed by transketolase: tktA.
4) D-Xylulose 5-phosphate <=> D-Ribulose 5-phosphate. D-Ribulose 5-phosphate <=> D-Xylulose 5-phosphate (R01529, EC 5.1.3.1). Catalysed by ribulose-phosphate 3-epimerase: rpe (PAM18_0608).
5) D-Ribulose 5-phosphate <=> D-Ribose 5-phosphate. D-Ribose 5-phosphate <=> D-Ribulose 5-phosphate (R01056, EC 5.3.1.6). Catalysed by ribose 5-phosphate isomerase A: rpiA (PAM18_0327).

Entner-Doudoroff pathway, glucose-6P => glyceraldehyde-3P + pyruvate (module M00008, complete in this genome):
1) beta-D-Glucose 6-phosphate => D-Glucono-1,5-lactone 6-phosphate. beta-D-Glucose 6-phosphate + NADP+ <=> D-Glucono-1,5-lactone 6-phosphate + NADPH + H+ (R02736, EC 1.1.1.363, 1.1.1.49). Catalysed by glucose-6-phosphate 1-dehydrogenase: zwf (PAM18_1789), PAM18_5560.
2) D-Glucono-1,5-lactone 6-phosphate => 6-Phospho-D-gluconate. D-Glucono-1,5-lactone 6-phosphate + H2O <=> 6-Phospho-D-gluconate (R02035, EC 3.1.1.31). Catalysed by 6-phosphogluconolactonase: pgl (PAM18_1790); 6-phosphogluconolactonase: PAM18_0733.
3) 6-Phospho-D-gluconate => 2-Dehydro-3-deoxy-6-phospho-D-gluconate. 6-Phospho-D-gluconate <=> 2-Dehydro-3-deoxy-6-phospho-D-gluconate + H2O (R02036, EC 4.2.1.12). Catalysed by phosphogluconate dehydratase: edd (PAM18_1778).
4) 2-Dehydro-3-deoxy-6-phospho-D-gluconate <=> D-Glyceraldehyde 3-phosphate + Pyruvate (R05605, EC 4.1.2.14). Catalysed by 2-dehydro-3-deoxyphosphogluconate aldolase / (4S)-4-hydroxy-2-oxoglutarate aldolase: PAM18_1791, PAM18_1832.

Pentose phosphate pathway (Pentose phosphate cycle) (module M00004, partly present):
1) beta-D-Glucose 6-phosphate => D-Glucono-1,5-lactone 6-phosphate. Reaction R02736 (zwf, PAM18_5560), as in step 1 of module M00008. Alternatively: beta-D-Glucose 6-phosphate + NAD+ <=> D-Glucono-1,5-lactone 6-phosphate + NADH + H+ (R10907, EC 1.1.1.363). Catalysed by glucose-6-phosphate 1-dehydrogenase: zwf, PAM18_5560.
2) D-Glucono-1,5-lactone 6-phosphate => 6-Phospho-D-gluconate. Reaction R02035 (pgl, PAM18_0733), as in step 2 of module M00008.
3) 6-Phospho-D-gluconate => D-Ribulose 5-phosphate. Reaction R01528 or R10221. No gene is listed for this step.
4) D-Ribulose 5-phosphate <=> D-Xylulose 5-phosphate. Reaction R01529 (rpe), as in step 4 of module M00007.
5) From the product of step 3: D-Ribulose 5-phosphate <=> D-Ribose 5-phosphate. Reaction R01056 (rpiA), as in step 5 of module M00007.
6) D-Ribose 5-phosphate + D-Xylulose 5-phosphate <=> Sedoheptulose 7-phosphate + D-Glyceraldehyde 3-phosphate. Reaction R01641 (tktA), as in step 3 of module M00007.
7) Sedoheptulose 7-phosphate + D-Glyceraldehyde 3-phosphate <=> D-Erythrose 4-phosphate + D-Fructose 6-phosphate. Reaction R08575 (tal), as in step 2 of module M00007.
8) D-Erythrose 4-phosphate + D-Xylulose 5-phosphate <=> D-Fructose 6-phosphate + D-Glyceraldehyde 3-phosphate. Reaction R01067 (tktA), as in step 1 of module M00007.
9) D-Fructose 6-phosphate <=> alpha-D-Glucose 6-phosphate. alpha-D-Glucose 6-phosphate <=> D-Fructose 6-phosphate (R13199, EC 5.3.1.9). Catalysed by glucose-6-phosphate isomerase: pgi (PAM18_4840).
10) alpha-D-Glucose 6-phosphate <=> beta-D-Glucose 6-phosphate (R02739, EC 5.3.1.9). Catalysed by glucose-6-phosphate isomerase: pgi.

Further reactions:
* D-Fructose 1,6-bisphosphate <=> D-Glyceraldehyde 3-phosphate. D-Fructose 1,6-bisphosphate <=> Glycerone phosphate + D-Glyceraldehyde 3-phosphate (R01068, EC 4.1.2.13). Catalysed by fructose-bisphosphate aldolase, class II: fda (PAM18_0556).
* D-Ribose 5-phosphate <=> 5-Phospho-alpha-D-ribose 1-diphosphate. ATP + D-Ribose 5-phosphate <=> AMP + 5-Phospho-alpha-D-ribose 1-diphosphate (R01049, EC 2.7.6.1). Catalysed by ribose-phosphate pyrophosphokinase: prs (PAM18_4767).
* 6-Phospho-D-gluconate => 6-Phospho-2-dehydro-D-gluconate. 6-Phospho-D-gluconate + NAD+ <=> 6-Phospho-2-dehydro-D-gluconate + NADH + H+ (R02032, EC 1.1.1.43). Catalysed by phosphogluconate 2-dehydrogenase: PAM18_2777.
* 6-Phospho-D-gluconate => 6-Phospho-2-dehydro-D-gluconate. 6-Phospho-D-gluconate + NADP+ <=> 6-Phospho-2-dehydro-D-gluconate + NADPH + H+ (R02034, EC 1.1.1.43). Catalysed by phosphogluconate 2-dehydrogenase: PAM18_2777.
* D-Glyceraldehyde 3-phosphate => 3-Phospho-D-glycerate. D-Glyceraldehyde 3-phosphate + NADP+ + H2O <=> 3-Phospho-D-glycerate + NADPH + H+ (R01058, EC 1.2.1.9). Catalysed by glyceraldehyde-3-phosphate dehydrogenase (NADP+): PAM18_2718.
* D-Fructose 1,6-bisphosphate => D-Fructose 6-phosphate. D-Fructose 1,6-bisphosphate + H2O <=> D-Fructose 6-phosphate + Orthophosphate (R00762, EC 3.1.3.11). Catalysed by fructose-1,6-bisphosphatase I: fbp (PAM18_5224).
* alpha-D-Glucose 6-phosphate <=> beta-D-Fructose 6-phosphate (R02740, EC 5.3.1.9). Catalysed by glucose-6-phosphate isomerase: pgi.
* D-Gluconic acid => 6-Phospho-D-gluconate. ATP + D-Gluconic acid <=> ADP + 6-Phospho-D-gluconate (R01737, EC 2.7.1.12). Catalysed by gluconokinase: PAM18_2720.
* D-Gluconic acid <=> 2-Keto-D-gluconic acid. D-Gluconic acid + NADP+ <=> 2-Keto-D-gluconic acid + NADPH + H+ (R01739, EC 1.1.1.215). Catalysed by glyoxylate/hydroxypyruvate/2-ketogluconate reductase: PAM18_1044.
* 2-Keto-D-gluconic acid => 6-Phospho-2-dehydro-D-gluconate. ATP + 2-Keto-D-gluconic acid <=> ADP + 6-Phospho-2-dehydro-D-gluconate (R02658, EC 2.7.1.13). Catalysed by dehydrogluconokinase: PAM18_2779.
* D-Gluconic acid => 2-Keto-D-gluconic acid. D-Gluconic acid + FAD <=> 2-Keto-D-gluconic acid + FADH2 (R01741, EC 1.1.99.3). Catalysed by gluconate 2-dehydrogenase alpha chain: PAM18_2775; gluconate 2-dehydrogenase gamma chain: PAM18_2776; gluconate 2-dehydrogenase (acceptor) , cytochrome c subunit: PAM18_2774.
* D-Glycerate => 2-Phospho-D-glycerate. D-Glycerate + ATP <=> 2-Phospho-D-glycerate + ADP (R08572, EC 2.7.1.165). Catalysed by glycerate 2-kinase: PAM18_3632.
* D-Ribose <=> D-Ribose 5-phosphate. ATP + D-Ribose <=> ADP + D-Ribose 5-phosphate (R01051, EC 2.7.1.15). Catalysed by ribokinase: rbsK (PAM18_3095).
* alpha-D-Ribose 1-phosphate <=> D-Ribose 5-phosphate (R01057, EC 5.4.2.2). Catalysed by phosphomannomutase / phosphoglucomutase: algC (PAM18_5442).
* 2-Amino-2-deoxy-D-gluconate => 2-Dehydro-3-deoxy-D-gluconate. 2-Amino-2-deoxy-D-gluconate <=> 2-Dehydro-3-deoxy-D-gluconate + Ammonia (R01544, EC 4.3.1.9). Catalysed by glucosaminate ammonia-lyase: trxB2 (PAM18_4191).
* Deoxyribose <=> 2-Deoxy-D-ribose 5-phosphate. 2-Deoxy-D-ribose 5-phosphate + ADP <=> Deoxyribose + ATP (R02750, EC 2.7.1.15). Catalysed by ribokinase: rbsK.
* D-Glucose => D-Glucono-1,5-lactone. D-Glucose + Ubiquinone <=> D-Glucono-1,5-lactone + Ubiquinol (R06620, EC 1.1.5.2). Catalysed by quinoprotein glucose dehydrogenase: gcd (PAM18_2750).
* D-Ribose 1,5-bisphosphate => 5-Phospho-alpha-D-ribose 1-diphosphate. D-Ribose 1,5-bisphosphate + ATP <=> 5-Phospho-alpha-D-ribose 1-diphosphate + ADP (R06836, EC 2.7.4.23). Catalysed by ribose 1,5-bisphosphokinase: phnN (PAM18_1594).

Modules complete in this genome:
* PRPP biosynthesis, ribose-5P => PRPP (M00005)
* Pentose phosphate pathway, non-oxidative phase, fructose-6P => ribose-5P (M00007)
* Entner-Doudoroff pathway, glucose-6P => glyceraldehyde-3P + pyruvate (M00008)
